Glutamate metabolism in Campylobacter jejuni isolate W1
Subsystem of EMBL GEMs Campylobacter jejuni isolate W1, a genome-scale metabolic model of Campylobacter jejuni isolate W1. It holds 6 reactions and 5 genes.
The model file names no subsystems; reactions are grouped by the subsystem or pathway that their identifiers have in BiGG, VMH, KEGG or MetaCyc, so a group may be only a fragment of its pathway.

- L-Glutamine + H2O → L-Glutamate + Ammonium in the periplasm. Glutaminase (EC 6.3.5.5), encoded by WP_087724043.1.
- ATP + L-Glutamate + Ammonium → ADP + L-Glutamine + H+ + Phosphate in the cytosol. Glutamine synthetase (EC 6.3.1.2), encoded by WP_087722945.1.
- L-Glutamine + H2O → L-Glutamate + Ammonium in the cytosol. Glutaminase (EC 6.3.5.5), encoded by WP_087724043.1.
- L-Glutamate + H+ → 4-Aminobutanoate + CO2 in the cytosol. Glutamate Decarboxylase (EC 4.1.1.15), encoded by WP_087724488.1.
- 2-Oxoglutarate + L-Glutamine + H+ + NADH → 2 L-Glutamate + NAD+ in the cytosol. Glutamate synthase  NADH2 (EC 1.4.1.14), encoded by WP_087725929.1.
- 2-Oxoglutarate + L-Glutamine + H+ + NADPH → 2 L-Glutamate + NADP+ in the cytosol. Glutamate synthase (NADPH) (EC 1.4.1.13), encoded by WP_087725925.1 and WP_087725929.1.

Genes: WP_087722945.1, WP_087724488.1, WP_087724043.1, WP_087725929.1, WP_087725925.1